936548.0 (lanl/friendlyNets): Transport
Organism: Actinomyces sp. ICM47
106 reactions and 90 genes.
The model file names no subsystems; reactions are grouped by the subsystem or pathway that their identifiers have in BiGG, VMH, KEGG or MetaCyc, so a group may be only a fragment of its pathway.

1. nitrite transport in via proton symport, reversible
   H+ [extracellular space] + Nitrite [extracellular space] ⇌ Nitrite [cytosol] + H+ [cytosol]
   Genes: EJG14892.1

2. Nitrate reductase (Menaquinol-8) (periplasm)
   Nitrate [cytosol] + 2 H+ [cytosol] + Menaquinol 8 [cytosol] ⇌ H2O [cytosol] + 2 H+ [extracellular space] + Nitrite [cytosol] + Menaquinone 8 [cytosol]
   Genes: EJG14883.1 and EJG14879.1 and EJG14888.1 and EJG14889.1

3. Nitrate reductase cytochrome-c type (2 protons translocated)
   Cytochrome-C-red [cytosol] + 3 H+ [extracellular space] + Nitrate [cytosol] ⇌ Cytochrome-C-ox [cytosol] + H2O [cytosol] + Nitrite [cytosol]
   Genes: EJG14879.1 or EJG14883.1 or EJG14889.1 or EJG14888.1

4. hydrogenase (ubiquinone-8: 2 protons) (periplasm), EC 1.18.99.1
   H2 [cytosol] + Ubiquinone-8 [cytosol] + 2 H+ [cytosol] → Ubiquinol-8 [cytosol] + 2 H+ [extracellular space]
   Genes: EJG14202.1

5. L-methionine R-oxide transport via ABC system
   L-methionine R-oxide [extracellular space] + H2O [cytosol] + ATP [cytosol] → L-methionine R-oxide [cytosol] + ADP [cytosol] + Phosphate [cytosol] + H+ [cytosol]
   Genes: EJG15133.1 and EJG15132.1

6. Lead (Pb+2) ABC transporter
   Pb [cytosol] + H2O [cytosol] + ATP [cytosol] → Pb [extracellular space] + ADP [cytosol] + Phosphate [cytosol] + H+ [cytosol]
   Genes: EJG15842.1 or EJG15981.1

7. glycine transport in/out via proton symport, EC 2.A.3.1.-
   Glycine [extracellular space] + H+ [extracellular space] ⇌ Glycine [cytosol] + H+ [cytosol]
   Genes: EJG16163.1

8. oligopeptide-transporting ATPase, EC 3.6.3.23, 3.A.1.5.-
   L-alanylglycine [extracellular space] + H2O [cytosol] + ATP [cytosol] → L-alanylglycine [cytosol] + ADP [cytosol] + Phosphate [cytosol] + H+ [cytosol]
   Genes: EJG16029.1

9. Dipeptide transport via ABC system (ala-thr), EC 3.A.1.5.-
   ala-L-Thr-L [extracellular space] + H2O [cytosol] + ATP [cytosol] → ala-L-Thr-L [cytosol] + ADP [cytosol] + Phosphate [cytosol] + H+ [cytosol]
   Genes: EJG16029.1

10. phosphate ABC transporter permease protein
   PPi [cytosol] + H+ [cytosol] → PPi [extracellular space] + H+ [extracellular space]
   Genes: EJG15465.1

11. Dipeptide transport via ABC system (ala-glu), EC 3.A.1.5.-
   ala-L-glu-L [extracellular space] + H2O [cytosol] + ATP [cytosol] → ala-L-glu-L [cytosol] + ADP [cytosol] + Phosphate [cytosol] + H+ [cytosol]
   Genes: EJG16029.1

12. salicin transport via PEP:Pyr PTS
   Phosphoenolpyruvate [cytosol] + Salicin [extracellular space] ⇌ Salicin-6P [cytosol] + Pyruvate [cytosol]
   Genes: EJG15262.1

13. D-glucosamine transport via PEP:Pyr PTS
   GLUM [extracellular space] + Phosphoenolpyruvate [cytosol] ⇌ D-Glucosamine phosphate [cytosol] + Pyruvate [cytosol]
   Genes: EJG15262.1

14. D-fructose transport via PEP:Pyr PTS
   D-Fructose [extracellular space] + Phosphoenolpyruvate [cytosol] ⇌ D-fructose-1-phosphate [cytosol] + Pyruvate [cytosol]
   Genes: EJG15262.1

15. mannitol transport via PEP:Pyr PTS
   D-Mannitol [extracellular space] + Phosphoenolpyruvate [cytosol] ⇌ D-mannitol-1-phosphate [cytosol] + Pyruvate [cytosol]
   Genes: EJG15262.1

16. maltose transport via PEP:Pyr PTS
   Maltose [extracellular space] + Phosphoenolpyruvate [cytosol] ⇌ maltose-6-phosphate [cytosol] + Pyruvate [cytosol]
   Genes: EJG15262.1

17. sucrose transport via PEP:Pyr PTS
   Sucrose [extracellular space] + Phosphoenolpyruvate [cytosol] ⇌ 6-Phosphosucrose [cytosol] + Pyruvate [cytosol]
   Genes: EJG15262.1 or EJG15251.1 or EJG15251.1 or EJG15251.1

18. Galactitol transport via PEP:Pyr PTS
   Dulcose [extracellular space] + Phosphoenolpyruvate [cytosol] ⇌ Galactitol 1-phosphate [cytosol] + Pyruvate [cytosol]
   Genes: EJG15262.1

19. N-Acetyl-D-glucosamine transport via PEP:Pyr PTS
   N-Acetyl-D-glucosamine [extracellular space] + Phosphoenolpyruvate [cytosol] ⇌ Pyruvate [cytosol] + N-Acetyl-D-glucosamine 6-phosphate [cytosol]
   Genes: EJG15262.1

20. arbutin transport via PEP:Pyr PTS
   Ursin [extracellular space] + Phosphoenolpyruvate [cytosol] ⇌ Arbutin-6P [cytosol] + Pyruvate [cytosol]
   Genes: EJG15262.1

21. D-sorbitol transport via PEP:Pyr PTS (periplasm)
   Sorbitol [extracellular space] + Phosphoenolpyruvate [cytosol] ⇌ Sorbitol 6-phosphate [cytosol] + Pyruvate [cytosol]
   Genes: EJG15262.1

22. D-mannose transport via PEP:Pyr PTS
   D-Mannose [extracellular space] + Phosphoenolpyruvate [cytosol] ⇌ D-mannose-6-phosphate [cytosol] + Pyruvate [cytosol]
   Genes: EJG15262.1

23. D-glucose transport via PEP:Pyr PTS
   D-Glucose [extracellular space] + Phosphoenolpyruvate [cytosol] ⇌ D-glucose-6-phosphate [cytosol] + Pyruvate [cytosol]
   Genes: EJG15262.1 or EJG15264.1

24. trehalose transport via PEP:Pyr PTS
   TRHL [extracellular space] + Phosphoenolpyruvate [cytosol] ⇌ Trehalose 6-phosphate [cytosol] + Pyruvate [cytosol]
   Genes: EJG15262.1

25. Cadmium-translocating P-type ATPase, EC 3.6.3.3, 3.6.3.46, 3.A.3.-.-
   Cd2+ [cytosol] + H2O [cytosol] + ATP [cytosol] → Cd2+ [extracellular space] + ADP [cytosol] + Phosphate [cytosol] + H+ [cytosol]
   Genes: EJG15842.1 or EJG15981.1

26. cadminum transport out via antiport
   H+ [extracellular space] + K+ [extracellular space] + Cd2+ [cytosol] ⇌ H+ [cytosol] + K+ [cytosol] + Cd2+ [extracellular space]
   Genes: EJG15404.1

27. Cob(1)alamin transport via ABC system (periplasm), EC 3.6.3.33
   Cbl [extracellular space] + H2O [cytosol] + ATP [cytosol] → Cbl [cytosol] + ADP [cytosol] + Phosphate [cytosol] + H+ [cytosol]
   Genes: EJG15983.1

28. ATP phosphohydrolase (glycerol-3-phosphate-importing), EC 3.6.3.20, 7.6.2.j
   Glycerol-3-phosphate [extracellular space] + H2O [cytosol] + ATP [cytosol] → ADP [cytosol] + Phosphate [cytosol] + H+ [cytosol] + Glycerol-3-phosphate [cytosol]
   Genes: EJG14441.1

29. Na+/glutamate symport
   L-Glutamate [extracellular space] + Na+ [extracellular space] ⇌ Na+ [cytosol] + L-Glutamate [cytosol]
   Genes: EJG14245.1

30. GLUt2
   L-Glutamate [extracellular space] + H+ [extracellular space] ⇌ L-Glutamate [cytosol] + H+ [cytosol]
   Genes: EJG14245.1

31. oligopeptide-transporting ATPase, EC 3.6.3.23, 3.A.1.5.-
   Cys-Gly [extracellular space] + H2O [cytosol] + ATP [cytosol] → Cys-Gly [cytosol] + ADP [cytosol] + Phosphate [cytosol] + H+ [cytosol]
   Genes: EJG16029.1 or EJG15127.1 or EJG15378.1 or EJG15136.1 or EJG15130.1 or EJG15357.1 or EJG15126.1

32. nickel transport via ABC system, EC 3.6.3.24, 7.2.2.i
   Ni2+ [extracellular space] + H2O [cytosol] + ATP [cytosol] → Ni2+ [cytosol] + ADP [cytosol] + Phosphate [cytosol] + H+ [cytosol]
   Genes: EJG14118.1 or EJG14126.1 or EJG16009.1 or EJG14119.1 or EJG16027.1 or EJG15379.1

33. iron (II) transport via ABC system
   Fe2+ [extracellular space] + H2O [cytosol] + ATP [cytosol] → Fe2+ [cytosol] + ADP [cytosol] + Phosphate [cytosol] + H+ [cytosol]
   Genes: EJG15117.1 or EJG15115.1 or EJG15114.1 or EJG15110.1

34. oligopeptide-transporting ATPase, EC 3.6.3.23, 3.A.1.5.-
   Gly-Met [extracellular space] + H2O [cytosol] + ATP [cytosol] → Gly-Met [cytosol] + ADP [cytosol] + Phosphate [cytosol] + H+ [cytosol]
   Genes: EJG16029.1

35. phosphate-transporting ATPase, EC 3.6.3.27, 3.A.1.7.-, 7.3.2.1
   Phosphate [extracellular space] + H2O [cytosol] + ATP [cytosol] → ADP [cytosol] + 2 Phosphate [cytosol] + H+ [cytosol]
   Genes: EJG15923.1 or EJG14524.1 or EJG14378.1 or EJG15245.1 or EJG15894.1

36. nonpolar-amino-acid-transporting ATPase, EC 3.6.3.22
   L-Methionine [extracellular space] + H2O [cytosol] + ATP [cytosol] → ADP [cytosol] + Phosphate [cytosol] + L-Methionine [cytosol] + H+ [cytosol]
   Genes: EJG15128.1 or (EJG15133.1 and EJG15132.1)

37. cytochrome oxidase bo3 (ubiquinol-8: 2.5 protons)
   0.5 O2 [cytosol] + 2.5 H+ [cytosol] + Ubiquinol-8 [cytosol] → H2O [cytosol] + 2.5 H+ [extracellular space] + Ubiquinone-8 [cytosol]
   Genes: (EJG14217.1 and EJG14202.1) or EJG15285.1

38. oligopeptide-transporting ATPase, EC 3.6.3.23, 3.A.1.5.-
   ala-L-asp-L [extracellular space] + H2O [cytosol] + ATP [cytosol] → ala-L-asp-L [cytosol] + ADP [cytosol] + Phosphate [cytosol] + H+ [cytosol]
   Genes: EJG16029.1

39. Gly-Phe ABC transporters, EC 3.A.1.5.-
   Gly-Phe [extracellular space] + H2O [cytosol] + ATP [cytosol] → ADP [cytosol] + Phosphate [cytosol] + H+ [cytosol] + Gly-Phe [cytosol]
   Genes: EJG16029.1

40. D-serine transport via proton symport, EC 2.A.3.1.-
   D-Serine [extracellular space] + H+ [extracellular space] ⇌ D-Serine [cytosol] + H+ [cytosol]
   Genes: EJG16163.1

41. SERt2, EC 2.A.42.-.-
   L-Serine [extracellular space] + H+ [extracellular space] ⇌ L-Serine [cytosol] + H+ [cytosol]
   Genes: EJG16163.1

42. D-methionine transport via ABC system, EC 7.4.2.j
   D-Methionine [extracellular space] + H2O [cytosol] + ATP [cytosol] → D-Methionine [cytosol] + ADP [cytosol] + Phosphate [cytosol] + H+ [cytosol]
   Genes: EJG15133.1 and EJG15132.1

43. Aspartate-H+ symport
   L-Aspartate [extracellular space] + H+ [extracellular space] ⇌ L-Aspartate [cytosol] + H+ [cytosol]
   Genes: EJG14245.1

44. L-alanine transport in via proton symport
   L-Alanine [extracellular space] + H+ [extracellular space] ⇌ L-Alanine [cytosol] + H+ [cytosol]
   Genes: EJG16028.1 or EJG15421.1

45. Alanine-Sodium symporter
   L-Alanine [extracellular space] + Na+ [extracellular space] ⇌ L-Alanine [cytosol] + Na+ [cytosol]
   Genes: EJG16028.1 or EJG15421.1

46. Gly-Cys ABC transporters, EC 3.A.1.5.-
   Gly-Cys [extracellular space] + H2O [cytosol] + ATP [cytosol] → ADP [cytosol] + Phosphate [cytosol] + H+ [cytosol] + Gly-Cys [cytosol]
   Genes: EJG16029.1 or EJG14643.1

47. Xanthine ion-coupled transport, EC 2.A.40.-.-
   XAN [extracellular space] + H+ [extracellular space] ⇌ XAN [cytosol] + H+ [cytosol]
   Genes: EJG14647.1

48. NADH dehydrogenase (ubiquinone-8 & 3.5 protons), EC 1.6.5.3
   NADH [cytosol] + 4.5 H+ [cytosol] + Ubiquinone-8 [cytosol] ⇌ NAD [cytosol] + 3.5 H+ [extracellular space] + Ubiquinol-8 [cytosol]
   Genes: EJG15022.1 and EJG15945.1 and EJG15050.1 and EJG15948.1 and EJG15043.1 and EJG15019.1 and EJG15057.1 and EJG15953.1 and EJG15947.1 and EJG15949.1 and EJG15946.1 and EJG15044.1 and EJG15950.1 and (EJG15045.1 or EJG15951.1)

49. oligopeptide-transporting ATPase, EC 3.6.3.23, 3.A.1.5.-
   Gly-Gln [extracellular space] + H2O [cytosol] + ATP [cytosol] → ADP [cytosol] + Phosphate [cytosol] + H+ [cytosol] + Gly-Gln [cytosol]
   Genes: EJG16029.1

50. L-asparagine transport in via proton symport
   L-Asparagine [extracellular space] + H+ [extracellular space] ⇌ L-Asparagine [cytosol] + H+ [cytosol]
   Genes: EJG16140.1

51. allantoin transport in via proton symport
   Allantoin [extracellular space] + H+ [extracellular space] ⇌ Allantoin [cytosol] + H+ [cytosol]
   Genes: EJG16011.1

52. L-arabinose transport via ABC system
   L-Arabinose [extracellular space] + H2O [cytosol] + ATP [cytosol] → L-Arabinose [cytosol] + ADP [cytosol] + Phosphate [cytosol] + H+ [cytosol]
   Genes: EJG14632.1 or EJG14637.1 or EJG14627.1

53. D-alanine transport via proton symport, EC 2.A.3.1.-
   D-Alanine [extracellular space] + H+ [extracellular space] ⇌ H+ [cytosol] + D-Alanine [cytosol]
   Genes: EJG16163.1 or EJG16028.1 or EJG15421.1 or EJG16163.1

54. cytosine transport in via proton symport
   Cytosine [extracellular space] + H+ [extracellular space] ⇌ Cytosine [cytosol] + H+ [cytosol]
   Genes: EJG16011.1

55. Thiamine transporter
   Thiamin [extracellular space] + H+ [extracellular space] ⇌ Thiamin [cytosol] + H+ [cytosol]
   Genes: EJG16011.1

56. Maltose-ABC transport, EC 3.6.3.18, 3.6.3.19, 3.A.1.1.-
   H2O [cytosol] + ATP [cytosol] + Maltose [extracellular space] → ADP [cytosol] + Phosphate [cytosol] + H+ [cytosol] + Maltose [cytosol]
   Genes: EJG15326.1 or EJG15901.1 or EJG15908.1 or EJG15900.1 or EJG15315.1

57. L-lactate reversible transport via proton symport
   L-Lactate [extracellular space] + H+ [extracellular space] ⇌ H+ [cytosol] + L-Lactate [cytosol]
   Genes: EJG15896.1

58. L-lysine transport in via proton symport (periplasm)
   L-Lysine [extracellular space] + H+ [extracellular space] ⇌ L-Lysine [cytosol] + H+ [cytosol]
   Genes: EJG14710.1

59. Inorganic phosphate transporter, EC 2.A.20.-.-
   Phosphate [cytosol] + H+ [cytosol] → Phosphate [extracellular space] + H+ [extracellular space]
   Genes: EJG15465.1

60. Gly-Try ABC transporters, EC 3.A.1.5.-
   Gly-Tyr [extracellular space] + H2O [cytosol] + ATP [cytosol] → ADP [cytosol] + Phosphate [cytosol] + H+ [cytosol] + Gly-Tyr [cytosol]
   Genes: EJG16029.1

61. Proton sodium antiport
   H+ [cytosol] + Na+ [extracellular space] ⇌ H+ [extracellular space] + Na+ [cytosol]
   Genes: EJG14166.1 or EJG14166.1

62. manganese transport in via proton symport, EC 2.A.55.-.-
   Mn2+ [extracellular space] + H+ [extracellular space] → Mn2+ [cytosol] + H+ [cytosol]
   Genes: EJG15856.1

63. L-methionine S-oxide transport via ABC system
   L-Methionine S-oxide [extracellular space] + H2O [cytosol] + ATP [cytosol] → ADP [cytosol] + Phosphate [cytosol] + H+ [cytosol] + L-Methionine S-oxide [cytosol]
   Genes: EJG15133.1 and EJG15132.1

64. Mercury (Hg+2) ABC transporter (periplasm)
   Hg2+ [cytosol] + H2O [cytosol] + ATP [cytosol] → Hg2+ [extracellular space] + ADP [cytosol] + Phosphate [cytosol] + H+ [cytosol]
   Genes: EJG15842.1 or EJG15981.1

65. oligopeptide-transporting ATPase, EC 3.6.3.23, 3.A.1.5.-
   Ala-Leu [extracellular space] + H2O [cytosol] + ATP [cytosol] → ADP [cytosol] + Phosphate [cytosol] + H+ [cytosol] + Ala-Leu [cytosol]
   Genes: EJG16029.1

66. oligopeptide-transporting ATPase, EC 3.6.3.23
   gly-asp-L [extracellular space] + H2O [cytosol] + ATP [cytosol] → ADP [cytosol] + Phosphate [cytosol] + H+ [cytosol] + gly-asp-L [cytosol]
   Genes: EJG16029.1

67. Fe(III)dicitrate-ABC transport, EC 3.6.3.34, 7.2.2.r
   Fe(III)dicitrate [extracellular space] + H2O [cytosol] + ATP [cytosol] → Fe(III)dicitrate [cytosol] + ADP [cytosol] + Phosphate [cytosol] + H+ [cytosol]
   Genes: (EJG15693.1 or EJG15692.1) and EJG15686.1

68. nitrate transport in via proton symport
   Nitrate [extracellular space] + H+ [extracellular space] ⇌ H+ [cytosol] + Nitrate [cytosol]
   Genes: EJG14892.1

69. Nitrate reductase (Ubiquinol-8) (periplasm), EC 1.7.99.4
   2 H+ [cytosol] + Nitrate [cytosol] + Ubiquinol-8 [cytosol] → H2O [cytosol] + 2 H+ [extracellular space] + Nitrite [cytosol] + Ubiquinone-8 [cytosol]
   Genes: EJG14883.1 and EJG14879.1 and EJG14888.1 and EJG14889.1

70. cytochrome oxidase bd (menaquinol-8: 2 protons) (periplasm)
   0.5 O2 [cytosol] + 2 H+ [cytosol] + Menaquinol 8 [cytosol] → H2O [cytosol] + 2 H+ [extracellular space] + Menaquinone 8 [cytosol]
   Genes: EJG15285.1 or EJG14217.1 or EJG14202.1

71. Dipeptide transport via ABC system (gly-pro-L), EC 3.A.1.5.-
   gly-pro-L [extracellular space] + H2O [cytosol] + ATP [cytosol] → ADP [cytosol] + Phosphate [cytosol] + H+ [cytosol] + gly-pro-L [cytosol]
   Genes: EJG16029.1

72. Gly-Leu ABC transporters, EC 3.A.1.5.-
   Gly-Leu [extracellular space] + H2O [cytosol] + ATP [cytosol] → ADP [cytosol] + Phosphate [cytosol] + H+ [cytosol] + Gly-Leu [cytosol]
   Genes: EJG16029.1

73. Biotin ABC transporter
   BIOT [extracellular space] + H2O [cytosol] + ATP [cytosol] → ADP [cytosol] + Phosphate [cytosol] + H+ [cytosol] + BIOT [cytosol]
   Genes: EJG14875.1

74. ABC-type manganese permease complex, EC 3.6.3.35, 3.A.1.15.-, 7.2.2.c
   H2O [cytosol] + ATP [cytosol] + Mn2+ [extracellular space] → ADP [cytosol] + Phosphate [cytosol] + Mn2+ [cytosol] + H+ [cytosol]
   Genes: EJG14982.1

75. Vitamin ABC transport
   Vitamin B12 [extracellular space] + H2O [cytosol] + ATP [cytosol] → Vitamin B12 [cytosol] + ADP [cytosol] + Phosphate [cytosol] + H+ [cytosol]
   Genes: EJG15983.1

76. Dipeptide transport via ABC system (gly-glu)
   gly-glu-L [extracellular space] + H2O [cytosol] + ATP [cytosol] → ADP [cytosol] + Phosphate [cytosol] + H+ [cytosol] + gly-glu-L [cytosol]
   Genes: EJG16029.1

77. oligopeptide-transporting ATPase, EC 3.6.3.23, 3.A.1.5.-
   Ala-Gln [extracellular space] + H2O [cytosol] + ATP [cytosol] → ADP [cytosol] + Phosphate [cytosol] + H+ [cytosol] + Ala-Gln [cytosol]
   Genes: EJG16029.1

78. Uracil permease, EC 2.A.40.-.-
   Uracil [extracellular space] + H+ [extracellular space] ⇌ H+ [cytosol] + Uracil [cytosol]
   Genes: EJG15121.1 or EJG16011.1

79. Dipeptide transport via ABC system (met-ala), EC 3.A.1.5.-
   met-L-ala-L [extracellular space] + H2O [cytosol] + ATP [cytosol] → ADP [cytosol] + Phosphate [cytosol] + H+ [cytosol] + met-L-ala-L [cytosol]
   Genes: EJG16029.1

80. Dipeptide transport via ABC system (gly-asn), EC 3.A.1.5.-
   gly-asn-L [extracellular space] + H2O [cytosol] + ATP [cytosol] → gly-asn-L [cytosol] + ADP [cytosol] + Phosphate [cytosol] + H+ [cytosol]
   Genes: EJG16029.1

81. thymine transport in/out via proton symport
   Thymine [extracellular space] + H+ [extracellular space] ⇌ H+ [cytosol] + Thymine [cytosol]
   Genes: EJG15121.1

82. oligopeptide-transporting ATPase, EC 3.6.3.23, 3.A.1.5.-
   Ala-His [extracellular space] + H2O [cytosol] + ATP [cytosol] → ADP [cytosol] + Phosphate [cytosol] + H+ [cytosol] + Ala-His [cytosol]
   Genes: EJG16029.1

83. thiamine transport via ABC system, EC 7.6.2.p
   H2O [cytosol] + ATP [cytosol] + Thiamin [extracellular space] → ADP [cytosol] + Phosphate [cytosol] + H+ [cytosol] + Thiamin [cytosol]
   Genes: EJG16167.1 or EJG16167.1

84. Myo-inositol transporter 1
   L-Inositol [extracellular space] + H+ [extracellular space] ⇌ L-Inositol [cytosol] + H+ [cytosol]
   Genes: EJG15668.1

85. Adenosylcobalamin transport via ABC system (periplasm), EC 3.6.3.33
   Calomide [extracellular space] + H2O [cytosol] + ATP [cytosol] → Calomide [cytosol] + ADP [cytosol] + Phosphate [cytosol] + H+ [cytosol]
   Genes: EJG15983.1

86. D-alanyl-D-alanine (DalaDala) transport via ABC system (periplasm), EC 3.6.3.23
   Ala-Ala [extracellular space] + H2O [cytosol] + ATP [cytosol] → ADP [cytosol] + Phosphate [cytosol] + H+ [cytosol] + Ala-Ala [cytosol]
   Genes: EJG15127.1 or EJG15378.1 or EJG15136.1 or EJG15130.1 or EJG15357.1 or EJG15126.1

87. H2Ot5
   H2O [cytosol] → H2O [extracellular space]

88. Mg2+-importing ATPase, EC 3.6.3.2, 7.2.2.m
   Mg [extracellular space] + H2O [cytosol] + ATP [cytosol] → Mg [cytosol] + ADP [cytosol] + Phosphate [cytosol] + H+ [cytosol]

89. ATP phosphohydrolase (ferric-ion-transporting), EC 3.6.3.30, 7.2.2.e
   H2O [cytosol] + ATP [cytosol] + fe3 [extracellular space] → ADP [cytosol] + Phosphate [cytosol] + H+ [cytosol] + fe3 [cytosol]

90. O2 transport via diffusion
   O2 [extracellular space] ⇌ O2 [cytosol]

91. CO2 transporter via diffusion
   CO2 [extracellular space] ⇌ CO2 [cytosol]

92. calcium transport in/out via proton antiporter, EC 2.A.19.-.-
   Ca2+ [extracellular space] + H+ [cytosol] → Ca2+ [cytosol] + H+ [extracellular space]

93. Transport of 7,8-diaminononanoate, extracellular
   7-8-Diaminononanoate [cytosol] + H+ [cytosol] → H+ [extracellular space] + 7-8-Diaminononanoate [extracellular space]

94. cobalt (Co+2) transport via diffusion (extracellular to periplasm)
   Co2+ [extracellular space] → Co2+ [cytosol]

95. Transport of 8-amino-7-oxononanoate, extracellular
   H+ [extracellular space] + 8-Amino-7-oxononanoate [extracellular space] → H+ [cytosol] + 8-Amino-7-oxononanoate [cytosol]

96. 1,2 diacylglycerol transport via flipping (periplasm to cytoplasm, n-C18:0)
   1,2-Diacyl-sn-glycerol dioctadecanoyl [extracellular space] → 1,2-Diacyl-sn-glycerol dioctadecanoyl [cytosol]

97. Reduced glutathione via ABC system (periplasm), EC 7.4.2.i
   H2O [cytosol] + ATP [cytosol] + GSH [extracellular space] → ADP [cytosol] + Phosphate [cytosol] + GSH [cytosol] + H+ [cytosol]

98. Chloride/proton antiport
   H+ [cytosol] + 2 Cl- [extracellular space] → H+ [extracellular space] + 2 Cl- [cytosol]

99. TRANS-RXNBWI-115525
   H+ [cytosol] + fe3 [extracellular space] → H+ [extracellular space] + fe3 [cytosol]

100. Transport of Fe2+
   H+ [extracellular space] + Fe2+ [extracellular space] → H+ [cytosol] + Fe2+ [cytosol]

101. Copper transport via ABC system
   Cu2+ [extracellular space] + H2O [cytosol] + ATP [cytosol] → Cu2+ [cytosol] + ADP [cytosol] + Phosphate [cytosol] + H+ [cytosol]
   Genes: EJG15842.1 or EJG15981.1

102. Copper-transporting ATPase, EC 3.6.3.-, 3.6.3.4, 3.A.3.-.-
   H2O [cytosol] + ATP [cytosol] + Cu2+ [cytosol] → ADP [cytosol] + Phosphate [cytosol] + Cu2+ [extracellular space] + H+ [cytosol]
   Genes: EJG15842.1 or EJG15981.1

103. zinc transport via ABC system, EC 3.A.1.15.-, 7.2.2.s
   Zn2+ [extracellular space] + H2O [cytosol] + ATP [cytosol] → Zn2+ [cytosol] + ADP [cytosol] + Phosphate [cytosol] + H+ [cytosol]
   Genes: EJG15746.1 or EJG15895.1 or EJG15891.1 or EJG14976.1 or EJG15910.1

104. ZN2t4
   K+ [extracellular space] + Zn2+ [cytosol] + H+ [extracellular space] ⇌ K+ [cytosol] + Zn2+ [extracellular space] + H+ [cytosol]
   Genes: EJG15404.1

105. cytochrome-aa oxidase (2 protons translocated)
   cytochrome-aa-red [cytosol] + 0.5 O2 [cytosol] + 4 H+ [cytosol] → cytochrome-aa-ox [cytosol] + H2O [cytosol] + 2 H+ [extracellular space]

106. cytochrome-aa reductase (menaquinol: 2 protons)
   Menaquinol 8 [cytosol] + cytochrome-aa-ox [cytosol] → 2 H+ [extracellular space] + Menaquinone 8 [cytosol] + cytochrome-aa-red [cytosol]